One subsystem of iCN718 strain model 400667.7, a genome-scale metabolic model of Acinetobacter baumannii strain 400667.7: 7 reactions and 8 genes.

- H2O + Selenocystathionine => H+ + Ammonium + Pyruvate + Selenohomocysteine in the cytosol. Selenocystathionine L-homocysteine-lyase (deaminating), cytosol (EC 4.4.1.8), encoded by ABAYE0405.
- H2O + Se-Adenosylselenohomocysteine <=> Adenosine + H+ + Selenohomocysteine in the cytosol. Se-Adenosylselenohomocysteine hydrolase (EC 3.3.1.1), encoded by ABAYE1142.
- H2O + Se-Adenosylselenohomocysteine => Adenosine + Selenohomocysteine in the cytosol. Se-Adenosylselenohomocysteine hydrolase (EC 3.3.1.1), no gene assigned.
- ATP C10H12N5O13P3 + H2O + Selenomethionine => Phosphate + Diphosphate + Se-Adenosylselenomethionine in the cytosol. Selenomethionine adenosyltransferase (EC 2.5.1.6), encoded by ABAYE2118.
- ATP C10H12N5O13P3 + H+ + Selenate <=> Adenylylselenate + Diphosphate in the cytosol. Selenate adenylyltransferase (EC 2.7.7.4), encoded by ABAYE2790 and ABAYE2791.
- O-Acetyl-L-serine + Selenide => Acetate + 2 H+ + Selenocysteine in the cytosol. O3-Acetyl-L-serine acetate-lyase (adding hydrogen sulfide), cytosol (EC 2.5.1.47), encoded by ABAYE3184 or ABAYE3696.
- NADPH + Selenocysteine <=> L-Alanine + NADP+ + Selenide in the cytosol. Selenocysteine lyase (nadph), encoded by ABAYE2250.

Genes: ABAYE0405, ABAYE2118, ABAYE3184, ABAYE3696, ABAYE2790, ABAYE2791, ABAYE1142, ABAYE2250

Subsystem: Selenoamino acid metabolism